TBhypo3815_SEED_model (celawson87/reverseEcology): Fatty acid elongation
Organism: an organism or community that the file does not name
12 reactions and 2 genes.
The model file names no subsystems; reactions are grouped by the subsystem or pathway that their identifiers have in BiGG, VMH, KEGG or MetaCyc, so a group may be only a fragment of its pathway.

- (S)-3-Hydroxytetradecanoyl-CoA <=> H2O + (2E)-Tetradecenoyl-CoA in the cytosol_0. (S)-3-Hydroxytetradecanoyl-CoA hydro-lyase (EC 4.2.1.74), encoded by TBhypo3815_CDS_1258.
- Lauroyl-CoA + Acetyl-CoA <=> CoA + 3-Oxotetradecanoyl-CoA in the cytosol_0. Lauroyl-CoA:acetyl-CoA C-acyltransferase (EC 2.3.1.16), encoded by TBhypo3815_CDS_124.
- (S)-Hydroxydecanoyl-CoA <=> H2O + (2E)-Decenoyl-CoA in the cytosol_0. (S)-Hydroxydecanoyl-CoA hydro-lyase (EC 4.2.1.74), encoded by TBhypo3815_CDS_1258.
- (S)-3-Hydroxydodecanoyl-CoA <=> (2E)-Dodecenoyl-CoA + H2O in the cytosol_0. (S)-3-Hydroxydodecanoyl-CoA hydro-lyase (EC 4.2.1.74), encoded by TBhypo3815_CDS_1258.
- Hexanoyl-CoA + Acetyl-CoA <=> 3-Oxooctanoyl-CoA + CoA in the cytosol_0. Hexanoyl-CoA:acetyl-CoA C-acyltransferase (EC 2.3.1.16), encoded by TBhypo3815_CDS_124.
- (S)-Hydroxyhexanoyl-CoA <=> H2O + (2E)-Hexenoyl-CoA in the cytosol_0. (S)-Hydroxyhexanoyl-CoA hydro-lyase (EC 4.2.1.74), encoded by TBhypo3815_CDS_1258.
- Myristoyl-CoA + Acetyl-CoA <=> 3-Oxopalmitoyl-CoA + CoA in the cytosol_0. myristoyl-CoA:acetylCoA C-myristoyltransferase (EC 2.3.1.16), encoded by TBhypo3815_CDS_124.
- Butyryl-CoA + Acetyl-CoA <=> CoA + 3-Oxohexanoyl-CoA in the cytosol_0. Acetyl-CoA:acetyl-CoA C-acetyltransferase (EC 2.3.1.16), encoded by TBhypo3815_CDS_124 or TBhypo3815_CDS_124.
- (S)-3-Hydroxyhexadecanoyl-CoA <=> (2E)-Hexadecenoyl-CoA + H2O in the cytosol_0. (S)-3-Hydroxyhexadecanoyl-CoA hydro-lyase (EC 4.2.1.74), encoded by TBhypo3815_CDS_1258.
- Decanoyl-CoA + Acetyl-CoA <=> 3-Oxododecanoyl-CoA + CoA in the cytosol_0. Decanoyl-CoA:acetyl-CoA C-acyltransferase (EC 2.3.1.16), encoded by TBhypo3815_CDS_124.
- (S)-Hydroxyoctanoyl-CoA <=> H2O + (2E)-Octenoyl-CoA in the cytosol_0. (S)-Hydroxyoctanoyl-CoA hydro-lyase (EC 4.2.1.74), encoded by TBhypo3815_CDS_1258.
- Octanoyl-CoA + Acetyl-CoA <=> 3-Oxodecanoyl-CoA + CoA in the cytosol_0. Octanoyl-CoA:acetyl-CoA C-acyltransferase (EC 2.3.1.16), encoded by TBhypo3815_CDS_124.